Alanine, aspartate and glutamate metabolism in Neisseria meningitidis
Subsystem of 487.517 (emmamglass/PATHGENN), a genome-scale metabolic model of Neisseria meningitidis. It holds 18 reactions and 21 genes.
The model file names no subsystems; reactions are grouped by the subsystem or pathway that their identifiers have in BiGG, VMH, KEGG or MetaCyc, so a group may be only a fragment of its pathway.
Identifiers like nma:NMA1565 are KEGG genes, often of other species, which seem to stand in for this genome's matching genes.

reaction | equation | compartment | EC | gene rule | PMID
rxn32195_c: Succinate-Semialdehyde Dehydrogenase (Nad(P)+) | 4-Oxobutanoate + H2O + NADP ⇌ Succinate + NADPH + 2 H+ | cytosol | 1.2.1.16, 1.2.1.79 | nma:NMA1565 or nma:NMA1696 | -
rxn31894_c: Succinate-semialdehyde dehydrogenase | H2O + NAD + 4-Oxobutanoate ⇌ NADH + Succinate + 2 H+ | cytosol | 1.2.1.16, 1.2.1.24 | nma:NMA1565 or nma:NMA1696 | -
rxn33563_c: (S)-1-Pyrroline-5-Carboxylate:Nadp+ Oxidoreductase | 2 H2O + NADP + 1-Pyrroline-5-carboxylate ⇌ NADPH + L-Glutamate + H+ | cytosol | 1.5.1.12 | nmw:NMAA_1533 | -
rxn19827_c: L-Glutamate:NAD+ oxidoreductase (deaminating) | L-Glutamate + H2O + NAD ⇌ NADH + NH3 + 2-Oxoglutarate + H+ | cytosol | 1.4.1.2, 1.4.1.3, 1.4.1.4 | nmw:NMAA_1182 | -
rxn27887_c: Glutamate Dehydrogenase 2 | H2O + NADP + L-Glutamate ⇌ NADPH + NH3 + 2-Oxoglutarate + H+ | cytosol | 1.4.1.3, 1.4.1.4 | nma:NMA1964 | -
rxn30355_c: 2-oxoglutarate-glutamate aminotransferase | 2-Oxoglutarate + L-Aspartate ⇌ L-Glutamate + Oxaloacetate | cytosol | 2.6.1.1 | pmut:DPM13_18890 or nmw:NMAA_0383 | -
rxn32371_c: Glucosamine--Fructose-6-Phosphate Aminotransferase (Isomerizing) | L-Glutamine + D-fructose-6-phosphate ⇌ D-Glucosamine phosphate + L-Glutamate | cytosol | 2.6.1.16 | red:roselon_00100 or nmx:NMA510612_0300 | -
rxn19836_c: Glutamate-Ammonia Ligase | ATP + NH3 + L-Glutamate → ADP + Phosphate + L-Glutamine + H+ | cytosol | 6.3.1.2 | ngk:NGK_1904 or nma:NMA2128 | -
rxn30680_c: GLUN | H2O + L-Glutamine → NH3 + L-Glutamate | cytosol | 3.5.1.2, 3.5.1.38, 6.3.5.4 | nmx:NMA510612_0672 or nmw:NMAA_0293 or haxi:HAALTHF_04080n | -
rxn32901_c: 1-Pyrroline-5-Carboxylate Dehydrogenase | 2 H2O + NAD + 1-Pyrroline-5-carboxylate ⇌ NADH + L-Glutamate + H+ | cytosol | 1.5.1.12 | nmw:NMAA_1533 | -
rxn38029_c: ALT | 2-Oxoglutarate + L-Alanine ⇌ Pyruvate + L-Glutamate | cytosol | 2.6.1.2 | nmw:NMAA_1179 | -
rxn24177_c: 2-Oxosuccinamate amidohydrolase | 2-Oxosuccinamate + H2O ⇌ NH3 + Oxaloacetate | cytosol | 3.5.1.-, 3.5.1.3 | hgn:E6W36_08880 | -
rxn31885_c: 2-Oxoglutaramate amidohydrolase | 2-Oxoglutaramate + H2O ⇌ NH3 + 2-Oxoglutarate | cytosol | 3.5.1.-, 3.5.1.111, 3.5.1.3 | hgn:E6W36_08880 | -
rxn30618_c: ASNN | L-Asparagine + H2O → NH3 + L-Aspartate | cytosol | 3.5.1.1, 3.5.1.38 | nmx:NMA510612_2192 | -
rxn00347_c: L-Aspartate ammonia-lyase | L-Aspartate ⇌ NH3 + Fumarate | cytosol | 3.5.1.38, 4.3.1.1 | nmw:NMAA_0989 | -
rxn27716_c: 2-(Nomega-L-arginino)succinate arginine-lyase (fumarate-forming) | L-Argininosuccinate ⇌ L-Arginine + Fumarate | cytosol | 4.3.2.1 | nma:NMA0847 | -
rxn27717_c: ARGSS | Citrulline + ATP + L-Aspartate → L-Argininosuccinate + PPi + AMP + 2 H+ | cytosol | 6.3.4.5 | nma:NMA0303 | -
rxn32053_c: L-ASPARTATE-OXIDASE-RXN | H2O + O2 + L-Aspartate → NH3 + H2O2 + Oxaloacetate | cytosol | 1.4.3.16, 1.4.3.2 | nmw:NMAA_1538 | -

Genes: nmw:NMAA_1182, nma:NMA1565, nma:NMA1696, nma:NMA1964, red:roselon_00100, nmx:NMA510612_0300, pmut:DPM13_18890, nmw:NMAA_0383, nmw:NMAA_0989, ngk:NGK_1904, nma:NMA2128, nma:NMA0303, nma:NMA0847, nmx:NMA510612_0672, nmw:NMAA_0293, haxi:HAALTHF_04080n, nmw:NMAA_1533, nmx:NMA510612_2192, nmw:NMAA_1179, hgn:E6W36_08880, nmw:NMAA_1538